One subsystem of NP_bin_45_pep (JianfengLiu1/Biohydrogen_GEMs_iMeta), a genome-scale metabolic model of an organism or community that the file does not name: 25 reactions and 21 genes.
The model file names no subsystems; reactions are grouped by the subsystem or pathway that their identifiers have in BiGG, VMH, KEGG or MetaCyc, so a group may be only a fragment of its pathway.

reaction | equation | compartment | EC | gene rule | PMID
Aminobutyraldehyde dehydrogenase | 4-Aminobutanal + H2O + NAD+ => 4-Aminobutanoate + 2 H+ + NADH | cytosol | 1.2.1.-, 1.2.1.19, 1.2.1.3 | NP_bin_45_GM000365 | -
Acetylornithine deacetylase | N2-Acetyl-L-ornithine + H2O => Acetate + Ornithine | cytosol | 3.5.1.14, 3.5.1.16 | NP_bin_45_GM000637 or NP_bin_45_GM001407 | -
Ornithine carbamoyltransferase | Carbamoyl phosphate + Ornithine <=> L-Citrulline + H+ + Phosphate | cytosol | 2.1.3.3 | NP_bin_45_GM001108 | -
Argininosuccinate synthase | L-Aspartate + ATP + L-Citrulline => AMP + N(omega)-(L-Arginino)succinate + H+ + Diphosphate | cytosol | 6.3.4.5 | NP_bin_45_GM001110 | -
Argininosuccinate lyase | N(omega)-(L-Arginino)succinate <=> L-Arginine + Fumarate | cytosol | 4.3.2.1 | NP_bin_45_GM001110 | -
L Arginine pyruvate transaminase | L-Arginine + Pyruvate <=> 2-Oxoarginine + L-Alanine | cytosol | 2.6.1.84 | NP_bin_45_GM001522 | -
Ornithine transaminase | 2-Oxoglutarate + Ornithine <=> L-Glutamate 5-semialdehyde + L-Glutamate | cytosol | 2.6.1.13 | NP_bin_45_GM001048 | -
L-glutamate 5-semialdehyde dehydratase (spontaneous) | L-Glutamate 5-semialdehyde => 1-Pyrroline-5-carboxylate + H2O + H+ | cytosol | - | none (spontaneous) | -
1-pyrroline-5-carboxylate dehydrogenase | 1-Pyrroline-5-carboxylate + 2 H2O + NAD+ => L-Glutamate + H+ + NADH | cytosol | 1.2.1.88, 1.5.1.12 | NP_bin_45_GM001591 | -
N-acetylglutamate synthase | Acetyl-CoA + L-Glutamate => N-Acetyl-L-glutamate + CoA + H+ | cytosol | 2.3.1.1 | NP_bin_45_GM000109 | -
Acetylglutamate kinase | N-Acetyl-L-glutamate + ATP => N-Acetyl-L-glutamyl 5-phosphate + ADP | cytosol | 2.7.2.8 | NP_bin_45_GM001106 | -
N-acetyl-g-glutamyl-phosphate reductase | N-Acetyl-L-glutamate 5-semialdehyde + NADP+ + Phosphate <=> N-Acetyl-L-glutamyl 5-phosphate + H+ + NADPH | cytosol | 1.2.1.38 | NP_bin_45_GM001104 | -
Acetylornithine transaminase | N2-Acetyl-L-ornithine + 2-Oxoglutarate <=> N-Acetyl-L-glutamate 5-semialdehyde + L-Glutamate | cytosol | 2.6.1.11 | NP_bin_45_GM001107 | -
Glutamate 5-kinase | ATP + L-Glutamate => ADP + L-Glutamate 5-phosphate | cytosol | 2.7.2.11 | NP_bin_45_GM000402 | -
Glutamate-5-semialdehyde dehydrogenase | L-Glutamate 5-phosphate + H+ + NADPH => L-Glutamate 5-semialdehyde + NADP+ + Phosphate | cytosol | 1.2.1.41 | - | -
Pyrroline-5-carboxylate reductase | 1-Pyrroline-5-carboxylate + 2 H+ + NADPH => NADP+ + L-Proline | cytosol | 1.5.1.2 | NP_bin_45_GM000374 | -
Proline dehydrogenase | FAD + L-Proline => 1-Pyrroline-5-carboxylate + FADH2 + H+ | cytosol | 1.5.-.-, 1.5.99.8 | NP_bin_45_GM001591 | -
Pyrroline-5-carboxylate reductase(nadh) | 1-Pyrroline-5-carboxylate + 2 H+ + NADH => NAD+ + L-Proline | cytosol | 1.5.1.2, 1.5.99.8 | NP_bin_45_GM000374 | -
Aminopeptidase (pro-gly) | H2O + L-Prolinylglycine => Glycine + L-Proline | cytosol | - | NP_bin_45_GM000987 or NP_bin_45_GM001768 | -
Carbamoyl-phosphate synthase (glutamine-hydrolysing) | 2 ATP + L-Glutamine + H2O + Bicarbonate => 2 ADP + Carbamoyl phosphate + L-Glutamate + 2 H+ + Phosphate | cytosol | 6.3.5.5 | NP_bin_45_GM001596 and NP_bin_45_GM001597 | -
Trans-4-Hydroxy-L-proline:NAD+ 5-oxidoreductase Arginine and proline metabolism EC:1.5.1.2 | Trans 4 Hydroxy L proline + NAD+ <=> L 1 Pyrroline 3 hydroxy 5 carboxylate + 2 H+ + NADH | cytosol | 1.5.1.12, 1.5.1.2 | NP_bin_45_GM001591 | -
L-1-pyrroline-3-hydroxy-5-carboxylate dehydrogenase | L 1 Pyrroline 3 hydroxy 5 carboxylate + 2 H2O + NAD+ => L erythro 4 Hydroxyglutamate + H+ + NADH | cytosol | 1.2.1.88, 1.5.1.12 | NP_bin_45_GM001591 | -
L erythro 4 Hydroxyglutamate2 oxoglutarate aminotransferase | 2-Oxoglutarate + L erythro 4 Hydroxyglutamate => 4 Hydroxy 2 oxoglutarate + L-Glutamate | cytosol | 2.6.1.23 | NP_bin_45_GM001555 | -
Succinate-semialdehyde dehydrogenase (NAD) | H2O + NAD+ + Succinic semialdehyde => 2 H+ + NADH + Succinate | cytosol | 1.2.1.16, 1.2.1.24 | NP_bin_45_GM000267 or NP_bin_45_GM001727 | -
Succinate-semialdehyde dehydrogenase (NADP) | H2O + NADP+ + Succinic semialdehyde => 2 H+ + NADPH + Succinate | cytosol | 1.2.1.16, 1.2.1.79 | NP_bin_45_GM000267 or NP_bin_45_GM001727 | -

Subsystem: Arginine and proline metabolism